nies144 (asaldivar93/haematococcus_lacustris): G_Transport, thylakoid lumen
Organism: an organism or community that the file does not name
20 reactions and 3 genes.

- alpha-Carotene [chloroplast] <=> alpha-Carotene [thylakoid]. alpha-carotene transport, no gene assigned.
- beta-Carotene [thylakoid] <=> beta-Carotene [chloroplast]. beta carotene transport (Thylakoid Lumen), no gene assigned.
- Chlorophyll a [chloroplast] <=> Chlorophyll a [thylakoid]. chlorophyll a transport, lumen, no gene assigned.
- Chlorophyllide b [chloroplast] <=> Chlorophyllide b [thylakoid]. chlorophyllide b transport, lumen, no gene assigned.
- gamma-Carotene [chloroplast] <=> gamma-Carotene [thylakoid]. gamma-carotene transport, no gene assigned.
- Geranylgeranyl diphosphate [chloroplast] <=> Geranylgeranyl diphosphate [thylakoid]. Geranylgeranyl diphosphate transport via diffusion, thylakoid lumen, no gene assigned.
- Oxidized glutathione [chloroplast] <=> Oxidized glutathione [thylakoid]. oxidized glutathione transport via diffusion, lumen, no gene assigned.
- Reduced glutathione [chloroplast] <=> Reduced glutathione [thylakoid]. reduced glutathione transport via diffusion, lumen, no gene assigned.
- H2O [thylakoid] <=> H2O [chloroplast]. H2O transport by passive diffusion, Thylakoid Lumen, encoded by GFH21904.1.
- H+ [chloroplast] <=> H+ [thylakoid]. proton transport via diffusion, thylakoid lumen, no gene assigned.
- Magnesium [chloroplast] <=> Magnesium [thylakoid]. Divalent cation (Mg2+) transport system, thylakoid, no gene assigned.
- NADPH [chloroplast] <=> NADPH [thylakoid]. NADPH transport  by free diffusion, Thylakoid Lumen, no gene assigned.
- NADP+ [chloroplast] <=> NADP+ [thylakoid]. NADP transport  by free diffusion, Thylakoid Lumen, no gene assigned.
- O2 [chloroplast] <=> O2 [thylakoid]. O2 transport (diffusion), Thylakoid Lumen, no gene assigned.
- Phytyl diphosphate [chloroplast] <=> Phytyl diphosphate [thylakoid]. Isopentenyl diphosphate transport via diffusion, thylakoid lumen, no gene assigned.
- Diphosphate [chloroplast] <=> Diphosphate [thylakoid]. Diphosphate transport via diffusion, thylakoid lumen, no gene assigned.
- Violaxanthin [cytoplasm] => Violaxanthin [chloroplast]. violaxanthin transport, chloroplast, no gene assigned.
- Violaxanthin [chloroplast] => Violaxanthin [thylakoid]. violaxanthin transport, thylakoid lumen, no gene assigned.
- ATP [chloroplast] + Chlorophyllide a [thylakoid] + H2O [chloroplast] => ADP [chloroplast] + Chlorophyllide a [chloroplast] + H+ [chloroplast] + Phosphate [chloroplast]. chlorophyllide a transport via ABC system, thylakoid lumen, encoded by GFH26596.1 or GFH12907.1.
- ATP [chloroplast] + Chlorophyllide a [chloroplast] + H2O [chloroplast] => ADP [chloroplast] + Chlorophyllide a [thylakoid] + H+ [chloroplast] + Phosphate [chloroplast]. chlorophyllide a transport via ABC system, thylakoid lumen, encoded by GFH26596.1 or GFH12907.1.

Genes: GFH26596.1, GFH12907.1, GFH21904.1